# Biosynthesis of secondary metabolites - Streptomyces sp. Mg1 (part 2 of 3)
KEGG pathway strm01110
Organism: Streptomyces sp. Mg1 (Prokaryotes > Bacteria > Actinomycetota > Streptomyces)
Genes are placed on KEGG's reference pathway by orthology. The organism may not use every step.

dTDP-L-Rha biosynthesis, Glc-1P => dTDP-L-Rha (module M00793, partly present):
4. dTDP-4-dehydro-beta-L-rhamnose <=> dTDP-L-rhamnose. dTDP-L-rhamnose + NADP+ <=> dTDP-4-dehydro-beta-L-rhamnose + NADPH + H+ (R02777, EC 1.1.1.133). Catalysed by dTDP-4-dehydrorhamnose reductase: M444_00775.

Ergothioneine biosynthesis, bacteria, histidine => ergothioneine (module M01062, partly present):
1. L-Glutamate + L-Cysteine => gamma-L-Glutamyl-L-cysteine. ATP + L-Glutamate + L-Cysteine <=> ADP + Orthophosphate + gamma-L-Glutamyl-L-cysteine (R00894, EC 6.3.2.2). Catalysed by glutamate---cysteine ligase: M444_29590.
2. New starting compound: L-Histidine => Hercynine. L-Histidine + 3 S-Adenosyl-L-methionine + H+ <=> Hercynine + 3 S-Adenosyl-L-homocysteine (R01169, EC 2.1.1.44). Catalysed by L-histidine Nalpha-methyltransferase: M444_29575.
3. gamma-L-Glutamyl-L-cysteine + Hercynine => gamma-L-Glutamyl-S-(hercyn-2-yl)-L-cysteine S-oxide. Hercynine + gamma-L-Glutamyl-L-cysteine + Oxygen <=> gamma-L-Glutamyl-S-(hercyn-2-yl)-L-cysteine S-oxide + H2O (R11013, EC 1.14.99.50). Catalysed by gamma-glutamyl hercynylcysteine S-oxide synthase: M444_29585.
4. gamma-L-Glutamyl-S-(hercyn-2-yl)-L-cysteine S-oxide => S-(Hercyn-2-yl)-L-cysteine S-oxide. gamma-L-Glutamyl-S-(hercyn-2-yl)-L-cysteine S-oxide + H2O <=> S-(Hercyn-2-yl)-L-cysteine S-oxide + L-Glutamate (R11021, EC 3.5.1.118). Catalysed by gamma-glutamyl hercynylcysteine S-oxide hydrolase: M444_29580.
5. S-(Hercyn-2-yl)-L-cysteine S-oxide => Ergothioneine. Reaction R11023. No gene is listed for this step.

dTDP-D-desosamine biosynthesis (module M00797, partly present):
1. dTDP-4-oxo-6-deoxy-D-glucose <=> dTDP-4-amino-4,6-dideoxy-D-glucose. dTDP-4-amino-4,6-dideoxy-D-glucose + 2-Oxoglutarate <=> dTDP-4-oxo-6-deoxy-D-glucose + L-Glutamate (R02773, EC 2.6.1.33). Catalysed by dTDP-4-amino-4,6-dideoxy-D-glucose transaminase: M444_29855.
2. dTDP-4-amino-4,6-dideoxy-D-glucose <=> dTDP-3-oxo-4,6-dideoxy-D-glucose. dTDP-4-amino-4,6-dideoxy-D-glucose + S-Adenosyl-L-methionine + Reduced acceptor <=> dTDP-3-oxo-4,6-dideoxy-D-glucose + Ammonia + L-Methionine + 5'-Deoxyadenosine + Acceptor (R08583, EC 4.3.1.30). Catalysed by dTDP-4-amino-4,6-dideoxy-D-glucose ammonia-lyase: M444_29865.
3. dTDP-3-oxo-4,6-dideoxy-D-glucose <=> dTDP-3-amino-3,4,6-trideoxy-D-glucose. Reaction R06426. No gene is listed for this step.
4. dTDP-3-amino-3,4,6-trideoxy-D-glucose <=> dTDP-D-desosamine. Reaction R06427. No gene is listed for this step.

Zeaxanthin biosynthesis, lycopene => beta-carotene => zeaxanthin (module M01045, partly present):
1. Lycopene <=> gamma-Carotene (R05341, EC 5.5.1.19). Catalysed by lycopene beta-cyclase: M444_00680.
2. gamma-Carotene <=> beta-Carotene (R03824, EC 5.5.1.19). Catalysed by lycopene beta-cyclase: M444_00680.
3. beta-Carotene <=> beta-Cryptoxanthin. Reaction R07558. No gene is listed for this step.
4. beta-Cryptoxanthin <=> Zeaxanthin. Reaction R07559. No gene is listed for this step.

Further reactions:
Malonyl-CoA <=> 3,5,7,9,11,13,15-Heptaoxo-hexadecanoyl-[acp]. 8 Malonyl-CoA + Acyl-carrier protein <=> 3,5,7,9,11,13,15-Heptaoxo-hexadecanoyl-[acp] + 8 CO2 + 8 CoA (R09258, EC 2.3.1.-). Catalysed by minimal PKS chain-length factor (CLF/KS beta): M444_36340.
3,5,7,9,11,13,15-Heptaoxo-hexadecanoyl-[acp] <=> 7,9,12-Octaketide intermediate 1 (R09259). Catalysed by minimal PKS chain-length factor (CLF/KS beta): M444_36340.
7,9,12-Octaketide intermediate 3 <=> Octaketide bicyclic intermediate. 7,9,12-Octaketide intermediate 3 <=> Octaketide bicyclic intermediate + H2O (R09305, EC 4.-.-.-). Catalysed by cyclase: M444_08775.
Malonamoyl-[acyl-carrier protein] + Malonyl-CoA <=> 18-Carbamoyl-3,5,7,9,11,13,15,17-octaoxooctadecanoyl-[acp]. Malonamoyl-[acyl-carrier protein] + 8 Malonyl-CoA <=> 18-Carbamoyl-3,5,7,9,11,13,15,17-octaoxooctadecanoyl-[acp] + 8 CO2 + 8 CoA (R11516, EC 2.3.1.260). Catalysed by minimal PKS chain-length factor (CLF/KS beta): M444_36340.
Malonyl-CoA <=> 3,5,7,9,11,13,15,17,19-Nonaoxo-eicosanoyl-[acp]. 10 Malonyl-CoA + Acyl-carrier protein <=> 3,5,7,9,11,13,15,17,19-Nonaoxo-eicosanoyl-[acp] + 10 CO2 + 10 CoA (R06643, EC 2.3.1.235, 2.3.1.-). Catalysed by minimal PKS chain-length factor (CLF/KS beta): M444_36340.
OPC8-CoA <=> trans-2-Enoyl-OPC8-CoA. OPC8-CoA + FAD <=> trans-2-Enoyl-OPC8-CoA + FADH2 (R07888, EC 1.3.3.6). Catalysed by acyl-CoA oxidase: M444_03475.
3-Oxo-OPC8-CoA <=> OPC6-CoA. OPC6-CoA + Acetyl-CoA <=> CoA + 3-Oxo-OPC8-CoA (R07891, EC 2.3.1.16). Catalysed by acetyl-CoA acyltransferase: M444_10275, M444_11805, M444_11690, M444_26475.
OPC6-CoA <=> trans-2-Enoyl-OPC6-CoA. OPC6-CoA + FAD <=> trans-2-Enoyl-OPC6-CoA + FADH2 (R07892, EC 1.3.3.6). Catalysed by acyl-CoA oxidase: M444_03475.
3-Oxo-OPC6-CoA <=> OPC4-CoA. OPC4-CoA + Acetyl-CoA <=> CoA + 3-Oxo-OPC6-CoA (R07895, EC 2.3.1.16). Catalysed by acetyl-CoA acyltransferase: M444_10275, M444_11805, M444_11690, M444_26475.
OPC4-CoA <=> trans-2-Enoyl-OPC4-CoA. OPC4-CoA + FAD <=> trans-2-Enoyl-OPC4-CoA + FADH2 (R07896, EC 1.3.3.6). Catalysed by acyl-CoA oxidase: M444_03475.
3-Oxo-OPC4-CoA <=> (+)-7-Isojasmonic acid CoA. (+)-7-Isojasmonic acid CoA + Acetyl-CoA <=> CoA + 3-Oxo-OPC4-CoA (R07899, EC 2.3.1.16). Catalysed by acetyl-CoA acyltransferase: M444_10275, M444_11805, M444_11690, M444_26475.
Acetyl-CoA <=> Acetoacetyl-CoA. 2 Acetyl-CoA <=> CoA + Acetoacetyl-CoA (R00238, EC 2.3.1.16, 2.3.1.9). Catalysed by acetyl-CoA C-acetyltransferase: M444_05950, M444_10275, M444_11805, M444_14490, M444_23665, M444_28000; acetyl-CoA acyltransferase: M444_10275, M444_11805, M444_11690, M444_26475.
trans-Anhydromevalonate 5-phosphate <=> Isopentenyl phosphate. trans-Anhydromevalonate 5-phosphate <=> Isopentenyl phosphate + CO2 (R12895, EC 4.1.1.126). Catalysed by flavin prenyltransferase: M444_20145.
Chorismate <=> 2-Amino-2-deoxyisochorismate. 2-Amino-2-deoxyisochorismate + L-Glutamate <=> Chorismate + L-Glutamine (R08956, EC 2.6.1.86). Catalysed by 2-amino-4-deoxychorismate synthase: M444_10845, M444_18415.
2-Amino-2-deoxyisochorismate <=> (5S,6S)-6-Amino-5-hydroxycyclohexa-1,3-diene-1-carboxylate. 2-Amino-2-deoxyisochorismate + H2O <=> (5S,6S)-6-Amino-5-hydroxycyclohexa-1,3-diene-1-carboxylate + Pyruvate (R11463, EC 3.3.2.15). Catalysed by trans-2,3-dihydro-3-hydroxyanthranilic acid synthase: M444_18420.
2-Phosphoglycolate <=> Glycolate. 2-Phosphoglycolate + H2O <=> Glycolate + Orthophosphate (R01334, EC 3.1.3.18). Catalysed by phosphoglycolate phosphatase: M444_13615, M444_16100.
Glycolate + Oxygen <=> Glyoxylate + Hydrogen peroxide (R00475, EC 1.1.3.15). Catalysed by glycolate dehydrogenase FAD-linked subunit: M444_13865.
Hydrogen peroxide <=> Oxygen. 2 Hydrogen peroxide <=> Oxygen + 2 H2O (R00009, EC 1.11.1.6). Catalysed by catalase: M444_01680, M444_03375, M444_22120, M444_22850, M444_27160.
Glycine <=> L-Serine. 5,10-Methylenetetrahydrofolate + Glycine + H2O <=> Tetrahydrofolate + L-Serine (R00945, EC 2.1.2.1). Catalysed by glycine hydroxymethyltransferase: glyA (M444_21310), M444_23505, M444_24060.
Glycine <=> Ammonia. Glycine + Tetrahydrofolate + NAD+ <=> 5,10-Methylenetetrahydrofolate + Ammonia + CO2 + NADH + H+ (R01221, EC 1.4.1.27). Catalysed by glycine cleavage system P protein (glycine dehydrogenase): M444_07045; dihydrolipoyl dehydrogenase: M444_03925, M444_11160; glycine cleavage system T protein (aminomethyltransferase): M444_24070; glycine cleavage system H protein: M444_24065.
alpha-D-Sedoheptulopyranose 7-phosphate <=> 2-epi-5-epi-Valiolone. alpha-D-Sedoheptulopyranose 7-phosphate <=> 2-epi-5-epi-Valiolone + Orthophosphate (R10937, EC 4.2.3.152). Catalysed by 2-epi-5-epi-valiolone synthase: M444_32560.
Demethylmenaquinol <=> Menaquinol. Demethylmenaquinol + S-Adenosyl-L-methionine <=> Menaquinol + S-Adenosyl-L-homocysteine (R09736, EC 2.1.1.163). Catalysed by demethylmenaquinone methyltransferase / 2-methoxy-6-polyprenyl-1,4-benzoquinol methylase: M444_20250.
Chorismate <=> 4-Hydroxybenzoate. 4-Hydroxybenzoate + Pyruvate <=> Chorismate (R01302, EC 4.1.3.40). Catalysed by chorismate lyase / 3-hydroxybenzoate synthase: M444_37805.
4-Hydroxybenzoate + all-trans-Polyprenyl diphosphate <=> 4-Hydroxy-3-polyprenylbenzoate. all-trans-Polyprenyl diphosphate + 4-Hydroxybenzoate <=> 4-Hydroxy-3-polyprenylbenzoate + Diphosphate (R05000, EC 2.5.1.39). Catalysed by 4-hydroxybenzoate polyprenyltransferase: ubiA (M444_20130).
4-Hydroxy-3-polyprenylbenzoate <=> 2-Polyprenylphenol. 2-Polyprenylphenol + CO2 <=> 4-Hydroxy-3-polyprenylbenzoate (R04985, EC 4.1.1.98). Catalysed by 4-hydroxy-3-polyprenylbenzoate decarboxylase: M444_20120; flavin prenyltransferase: M444_20145.
2-Methoxy-6-all-trans-polyprenyl-1,4-benzoquinol <=> 5-Methoxy-2-methyl-3-(all-trans-polyprenyl)benzene-1,4-diol. S-Adenosyl-L-methionine + 2-Methoxy-6-all-trans-polyprenyl-1,4-benzoquinol <=> S-Adenosyl-L-homocysteine + 5-Methoxy-2-methyl-3-(all-trans-polyprenyl)benzene-1,4-diol (R09737, EC 2.1.1.201). Catalysed by demethylmenaquinone methyltransferase / 2-methoxy-6-polyprenyl-1,4-benzoquinol methylase: M444_20250.
Pretetramid <=> 6-Methylpretetramide. S-Adenosyl-L-methionine + Pretetramid <=> S-Adenosyl-L-homocysteine + 6-Methylpretetramide (R09189, EC 2.1.1.-). Catalysed by C-methyltransferase: M444_28745.
3,4-Dihydroxy-L-phenylalanine <=> 4,5-seco-Dopa. 3,4-Dihydroxy-L-phenylalanine + Oxygen <=> 4,5-seco-Dopa (R08836, EC 1.13.11.-). Catalysed by 4,5-DOPA dioxygenase extradiol: M444_15175.
D-Fructose 6-phosphate <=> D-Mannose 6-phosphate. D-Mannose 6-phosphate <=> D-Fructose 6-phosphate (R00772, EC 5.3.1.8). Catalysed by mannose-6-phosphate isomerase: M444_14250.
D-Mannose 6-phosphate <=> D-Mannose 1-phosphate (R01818, EC 5.4.2.8). Catalysed by phosphomannomutase: manB (M444_14265), M444_21615; mannose-1-phosphate guanylyltransferase / phosphomannomutase: M444_07095.
D-Mannose 1-phosphate <=> GDP-mannose. GTP + D-Mannose 1-phosphate <=> Diphosphate + GDP-mannose (R00885, EC 2.7.7.13). Catalysed by mannose-1-phosphate guanylyltransferase: M444_14360; mannose-1-phosphate guanylyltransferase / phosphomannomutase: M444_07095.
Isopenicillin N <=> Penicillin N (R04147, EC 5.1.1.17). Catalysed by isopenicillin-N epimerase: M444_06915.
20-Oxo-5-O-beta-mycaminosyltylactone <=> 5-O-beta-D-Mycaminosyltylonolide. 20-Oxo-5-O-beta-mycaminosyltylactone + 2 Reduced ferredoxin + 2 H+ + Oxygen <=> 5-O-beta-D-Mycaminosyltylonolide + 2 Oxidized ferredoxin + H2O (R10656, EC 1.14.15.34). Catalysed by 20-oxo-5-O-mycaminosyltylactone 23-monooxygenase: M444_29910.
Macrocin <=> Tylosin. S-Adenosyl-L-methionine + Macrocin <=> S-Adenosyl-L-homocysteine + Tylosin (R02858, EC 2.1.1.101). Catalysed by macrocin O-methyltransferase: M444_29905.
Anthranilate <=> Anthraniloyl-CoA. ATP + Anthranilate + CoA <=> AMP + Diphosphate + Anthraniloyl-CoA (R00982, EC 6.2.1.32). Catalysed by 2-aminobenzoate-CoA ligase: M444_26260.
Anthraniloyl-CoA <=> 2-Methylquinolin-4-ol. Anthraniloyl-CoA + 2 Malonyl-CoA <=> 2-Methylquinolin-4-ol + 3 CO2 + 3 CoA (R12049, EC 2.3.1.-). Catalysed by acyl carrier protein: M444_02135, M444_02665, M444_06740, M444_12040.
Indoleglycerol phosphate <=> Indole. Indoleglycerol phosphate <=> Indole + D-Glyceraldehyde 3-phosphate (R02340, EC 4.2.1.20). Catalysed by tryptophan synthase alpha chain: M444_10435; tryptophan synthase beta chain: M444_10440.
L-Methionine <=> S-Adenosyl-L-methionine. Orthophosphate + Diphosphate + S-Adenosyl-L-methionine <=> ATP + L-Methionine + H2O (R00177, EC 2.5.1.6). Catalysed by S-adenosylmethionine synthetase: M444_07710, M444_29770, M444_36315, M444_37650.
L-4-Hydroxyphenylglycine + L-Arginine + L-Serine <=> Nocardicin G. 5 ATP + 3 L-4-Hydroxyphenylglycine + L-Arginine + L-Serine + H2O <=> 5 AMP + 5 Diphosphate + Nocardicin G + L-4-Hydroxyphenylglycyl-L-arginine (R10880). Catalysed by MbtH protein: M444_32700, M444_32725, M444_37885.
3,4-Dihydro-7-hydroxy-2-methylene-3-oxo-2H-1,4-benzoxazine-5-carboxylate <=> 3,4-Dihydro-7-methoxy-2-methylene-3-oxo-2H-1,4-benzoxazine-5-carboxylic acid (R11364, EC 2.1.1.-). Catalysed by O-methyltransferase: M444_37940.
(2S)-2-Nitrobutanedioate <=> Nitrite. (2S)-2-Nitrobutanedioate <=> Fumarate + Nitrite (R12947, EC 4.3.99.5). Catalysed by nitrosuccinate lyase: M444_36510.
2-Hydroxy-5-methyl-1-naphthoate <=> 2,7-Dihydroxy-5-methyl-1-naphthoate. 2-Hydroxy-5-methyl-1-naphthoate + 2 Reduced ferredoxin + 2 H+ + Oxygen <=> 2,7-Dihydroxy-5-methyl-1-naphthoate + 2 Oxidized ferredoxin + H2O (R10796, EC 1.14.15.31). Catalysed by 2-hydroxy-5-methyl-1-naphthoate 7-hydroxylase: M444_02645, M444_05420, M444_06720, M444_37900.
delta-Carotene <=> alpha-Carotene (R06962, EC 5.5.1.19). Catalysed by lycopene beta-cyclase: M444_00680.
(R)-2-Aza-beta-tyrosyl-[pcp] <=> (R)-2-Aza-3-chloro-beta-tyrosyl-[pcp]. (R)-2-Aza-beta-tyrosyl-[pcp] + FADH2 + Cl- + Oxygen + H+ <=> (R)-2-Aza-3-chloro-beta-tyrosyl-[pcp] + FAD + 2 H2O (R11393, EC 1.14.19.-). Catalysed by flavin reductase: M444_37995.
Fe-coproporphyrin III <=> Heme. Fe-coproporphyrin III + 2 Hydrogen peroxide <=> Heme + 2 CO2 + 4 H2O (R11522, EC 1.3.98.5). Catalysed by hydrogen peroxide-dependent heme synthase: M444_26530.
L-Arogenate <=> L-Phenylalanine. L-Arogenate <=> L-Phenylalanine + H2O + CO2 (R00691, EC 4.2.1.51). Catalysed by prephenate dehydratase: M444_17440.
L-Lysine <=> Cadaverine. L-Lysine <=> Cadaverine + CO2 (R00462, EC 4.1.1.18). Catalysed by lysine decarboxylase: M444_13345.
Cadaverine => N-Hydroxycadaverine. Cadaverine + FADH2 + Oxygen <=> N-Hydroxycadaverine + FAD + H2O (R13598, EC 1.14.13.-). Catalysed by putrescine/cadaverine/1,3-diaminopropane N-hydroxylase: M444_10200, M444_13350.
N-Hydroxycadaverine => N1-Hydroxy-N1-succinylcadaverine. N-Hydroxycadaverine + Succinyl-CoA <=> N1-Hydroxy-N1-succinylcadaverine + CoA (R13599, EC 2.3.1.-). Catalysed by hydroxycadaverine acyltransferase: M444_13355.
trans,trans-Farnesyl diphosphate <=> di-trans,poly-cis-Undecaprenyl diphosphate. trans,trans-Farnesyl diphosphate + 8 Isopentenyl diphosphate <=> di-trans,poly-cis-Undecaprenyl diphosphate + 8 Diphosphate (R06447, EC 2.5.1.31). Catalysed by undecaprenyl diphosphate synthase: M444_12355.
trans,trans-Farnesyl diphosphate <=> (1E,4S,5E,7R)-Germacra-1(10),5-dien-11-ol. trans,trans-Farnesyl diphosphate + H2O <=> (1E,4S,5E,7R)-Germacra-1(10),5-dien-11-ol + Diphosphate (R07647, EC 4.2.3.22). Catalysed by germacradienol/geosmin synthase: M444_26920.
(1E,4S,5E,7R)-Germacra-1(10),5-dien-11-ol <=> Geosmin. (1E,4S,5E,7R)-Germacra-1(10),5-dien-11-ol + H2O <=> Geosmin + Acetone (R09487, EC 4.1.99.16). Catalysed by germacradienol/geosmin synthase: M444_26920.
Acyl-carrier protein + Malonyl-CoA <=> Malonyl-[acyl-carrier protein]. Malonyl-CoA + Acyl-carrier protein <=> CoA + Malonyl-[acyl-carrier protein] (R01626, EC 2.3.1.39). Catalysed by [acyl-carrier-protein] S-malonyltransferase: lnyI (M444_04805), M444_12030.
Ultra-long-chain mono-unsaturated trans-2-enoyl-[acyl-carrier protein] <=> Ultra-long-chain mono-unsaturated acyl-[acyl-carrier protein]. Ultra-long-chain mono-unsaturated acyl-[acyl-carrier protein] + NAD+ <=> Ultra-long-chain mono-unsaturated trans-2-enoyl-[acyl-carrier protein] + NADH + H+ (R13269, EC 1.3.1.118). Catalysed by meromycolic acid enoyl-[acyl-carrier protein] reductase: M444_09445.
Ultra-long-chain di-unsaturated trans-2-enoyl-[acyl-carrier protein] <=> Ultra-long-chain di-unsaturated acyl-[acyl-carrier protein]. Ultra-long-chain di-unsaturated acyl-[acyl-carrier protein] + NAD+ <=> Ultra-long-chain di-unsaturated trans-2-enoyl-[acyl-carrier protein] + NADH + H+ (R13273, EC 1.3.1.118). Catalysed by meromycolic acid enoyl-[acyl-carrier protein] reductase: M444_09445.
Propanoyl-CoA + Malonyl-CoA <=> 3,5,7,9,11,13,15,17,19-Nonaoxo-henicosanoyl-[acp]. Propanoyl-CoA + 9 Malonyl-CoA + Acyl-carrier protein <=> 3,5,7,9,11,13,15,17,19-Nonaoxo-henicosanoyl-[acp] + 9 CO2 + 9 CoA (R06644, EC 2.3.1.-). Catalysed by minimal PKS chain-length factor (CLF/KS beta): M444_36340.
Acetyl-CoA <=> Malonyl-CoA. ATP + Acetyl-CoA + HCO3- <=> ADP + Orthophosphate + Malonyl-CoA (R00742, EC 6.4.1.2). Catalysed by acetyl-CoA/propionyl-CoA/long-chain acyl-CoA carboxylase, biotin carboxylase, biotin carboxyl carrier protein: M444_21640.
Acetaldehyde <=> Acetate. Acetaldehyde + NAD+ + H2O <=> Acetate + NADH + H+ (R00710, EC 1.2.1.3). Catalysed by aldehyde dehydrogenase (NAD+): M444_07555, M444_08865, M444_11760, M444_19435, M444_21565, M444_28055.
Acetate <=> Acetyl-CoA. ATP + Acetate + CoA <=> AMP + Diphosphate + Acetyl-CoA (R00235, EC 6.2.1.1). Catalysed by acetyl-CoA synthetase: M444_02115, M444_19170, M444_27100.
Propanoyl-CoA + Acetyl-CoA <=> 2-Methylacetoacetyl-CoA. Propanoyl-CoA + Acetyl-CoA <=> CoA + 2-Methylacetoacetyl-CoA (R00927, EC 2.3.1.16). Catalysed by acetyl-CoA acyltransferase: M444_10275, M444_11805, M444_11690, M444_26475.
cis-beta-D-Glucosyl-2-hydroxycinnamate <=> cis-2-Hydroxycinnamate. cis-beta-D-Glucosyl-2-hydroxycinnamate + H2O <=> cis-2-Hydroxycinnamate + D-Glucose (R04998, EC 3.2.1.21). Catalysed by beta-glucosidase: M444_28405, M444_29870; beta-glucosidase: M444_05690, M444_13435.
Acetaldehyde <=> Acetate. Acetaldehyde + NADP+ + H2O <=> Acetate + NADPH + H+ (R00711, EC 1.2.1.-). Catalysed by aldehyde dehydrogenase: M444_28985.
Malonyl-CoA <=> 3-Hydroxyhexadeca-4,6,8,10,12,14-hexaenoyl-[acp]. 8 Malonyl-CoA + 7 NADPH + 7 H+ + Acyl-carrier protein <=> 3-Hydroxyhexadeca-4,6,8,10,12,14-hexaenoyl-[acp] + 8 CoA + 8 CO2 + 6 H2O + 7 NADP+ (R11435). Catalysed by enediyne polyketide synthase: M444_38005.
3-Hydroxyhexadeca-4,6,8,10,12,14-hexaenoyl-[acp] <=> 1,3,5,7,9,11,13-Pentadecaheptaene. 3-Hydroxyhexadeca-4,6,8,10,12,14-hexaenoyl-[acp] <=> 1,3,5,7,9,11,13-Pentadecaheptaene + CO2 + Acyl-carrier protein (R11436). Catalysed by enediyne core biosynthesis thioesterase: M444_38000.
Malonyl-CoA <=> Dodecanoyl-[acyl-carrier protein]. Malonyl-CoA + Acetyl-CoA <=> Dodecanoyl-[acyl-carrier protein] (R11671). Catalysed by 3-oxoacyl-[acyl-carrier protein] reductase: M444_09450, M444_09560, M444_10285, M444_25400, M444_28305, M444_29975, M444_35350; [acyl-carrier-protein] S-malonyltransferase: lnyI, M444_12030.
L-Aspartate <=> Oxaloacetate. L-Aspartate + 2-Oxoglutarate <=> Oxaloacetate + L-Glutamate (R00355, EC 2.6.1.1). Catalysed by aspartate aminotransferase: M444_20605; aspartate aminotransferase: M444_28790.
Phosphoenolpyruvate + Glycerone <=> Pyruvate + Glycerone phosphate (R01012, EC 2.7.1.121). Catalysed by phosphoenolpyruvate---glycerone phosphotransferase subunit DhaK: M444_03760.
Glycerone phosphate <=> sn-Glycerol 1-phosphate. sn-Glycerol 1-phosphate + NAD+ <=> Glycerone phosphate + NADH + H+ (R05679, EC 1.1.1.261). Catalysed by glycerol-1-phosphate dehydrogenase [NAD(P)+]: M444_28135.
Glycerone phosphate <=> sn-Glycerol 1-phosphate. sn-Glycerol 1-phosphate + NADP+ <=> Glycerone phosphate + NADPH + H+ (R05680, EC 1.1.1.261). Catalysed by glycerol-1-phosphate dehydrogenase [NAD(P)+]: M444_28135.
Pyruvate <=> Phosphoenolpyruvate. ATP + Pyruvate + H2O <=> AMP + Phosphoenolpyruvate + Orthophosphate (R00199, EC 2.7.9.2). Catalysed by pyruvate, water dikinase: M444_02175.
Pyruvate <=> Phosphoenolpyruvate. ATP + Pyruvate <=> ADP + Phosphoenolpyruvate (R00200, EC 2.7.1.40). Catalysed by pyruvate kinase: M444_10180, M444_23810.
Pyruvate <=> Acetyl-CoA. Pyruvate + CoA + NAD+ <=> Acetyl-CoA + CO2 + NADH + H+ (R00209, EC 1.2.1.104). Catalysed by pyruvate dehydrogenase E1 component subunit alpha: M444_02120; pyruvate dehydrogenase E1 component subunit beta: M444_02125; pyruvate dehydrogenase E1 component: M444_11190, M444_11970; dihydrolipoyl dehydrogenase: M444_03925, M444_11160; pyruvate dehydrogenase E2 component (dihydrolipoyllysine-residue acetyltransferase): M444_02130, M444_11165.
Pyruvate <=> Acetyl-CoA. 2 Reduced ferredoxin + Acetyl-CoA + CO2 + 2 H+ <=> 2 Oxidized ferredoxin + Pyruvate + CoA (R01196, EC 1.2.7.11). Catalysed by 2-oxoglutarate/2-oxoacid ferredoxin oxidoreductase subunit alpha: M444_20440; 2-oxoglutarate/2-oxoacid ferredoxin oxidoreductase subunit beta: M444_20435.
Oxaloacetate <=> Phosphoenolpyruvate. GTP + Oxaloacetate <=> GDP + Phosphoenolpyruvate + CO2 (R00431, EC 4.1.1.32). Catalysed by phosphoenolpyruvate carboxykinase (GTP): M444_21810.
Oxaloacetate <=> Phosphoenolpyruvate. ITP + Oxaloacetate <=> IDP + Phosphoenolpyruvate + CO2 (R00726, EC 4.1.1.32). Catalysed by phosphoenolpyruvate carboxykinase (GTP): M444_21810.
4-Coumarate <=> 4-Hydroxystyrene. 4-Coumarate <=> 4-Hydroxystyrene + CO2 (R02952, EC 4.1.1.102). Catalysed by flavin prenyltransferase: M444_20145.
Sinapyl alcohol <=> Syringyl lignin (R03919, EC 1.11.1.21). Catalysed by catalase-peroxidase: M444_03780, M444_04410.
L-Tyrosine <=> 3,4-Dihydroxy-L-phenylalanine. L-Tyrosine + Oxygen <=> 3,4-Dihydroxy-L-phenylalanine + H2O (R00731, EC 1.14.18.1). Catalysed by tyrosinase: M444_30700, M444_30770.
L-Tyrosine <=> 3-(4-Hydroxyphenyl)pyruvate. L-Tyrosine + 2-Oxoglutarate <=> 3-(4-Hydroxyphenyl)pyruvate + L-Glutamate (R00734, EC 2.6.1.1, 2.6.1.9). Catalysed by aspartate aminotransferase: M444_20605; aspartate aminotransferase: M444_28790; histidinol-phosphate aminotransferase: M444_09670, M444_10515, M444_17545.
Tyramine <=> Dopamine. Tyramine + Oxygen + NADH + H+ <=> Dopamine + NAD+ + H2O (R02383, EC 1.14.18.1). Catalysed by tyrosinase: M444_30700, M444_30770.
Coniferyl alcohol <=> Guaiacyl lignin (R02596, EC 1.11.1.21). Catalysed by catalase-peroxidase: M444_03780, M444_04410.
4-Coumaryl alcohol <=> p-Hydroxyphenyl lignin (R04007, EC 1.11.1.21). Catalysed by catalase-peroxidase: M444_03780, M444_04410.
all-trans-Neurosporene <=> beta-Zeacarotene (R04801, EC 5.5.1.19). Catalysed by lycopene beta-cyclase: M444_00680.
Isopentenyl diphosphate + Geranyl diphosphate <=> 2-cis,6-trans-Farnesyl diphosphate. Geranyl diphosphate + Isopentenyl diphosphate <=> 2-cis,6-trans-Farnesyl diphosphate + Diphosphate (R08528, EC 2.5.1.68). Catalysed by short-chain Z-isoprenyl diphosphate synthase: M444_22050.
Dimethylallyl diphosphate <=> tRNA containing 6-isopentenyladenosine. Dimethylallyl diphosphate + tRNA adenine <=> Diphosphate + tRNA containing 6-isopentenyladenosine (R01122, EC 2.5.1.75). Catalysed by tRNA dimethylallyltransferase: M444_25555.
Dimethylallyl diphosphate <=> 1-Hydroxy-2-methyl-2-butenyl 4-diphosphate. Dimethylallyl diphosphate + 2 Oxidized ferredoxin + H2O <=> 1-Hydroxy-2-methyl-2-butenyl 4-diphosphate + 2 Reduced ferredoxin + 2 H+ (R08210, EC 1.17.7.4). Catalysed by 4-hydroxy-3-methylbut-2-en-1-yl diphosphate reductase: M444_22195.
Chorismate <=> 3-[(1-Carboxyvinyl)oxy]benzoate. Chorismate <=> 3-[(1-Carboxyvinyl)oxy]benzoate + H2O (R10666, EC 4.2.1.151). Catalysed by chorismate dehydratase: M444_20220.
3-[(1-Carboxyvinyl)oxy]benzoate <=> 6-Amino-6-deoxyfutalosine. S-Adenosyl-L-methionine + 3-[(1-Carboxyvinyl)oxy]benzoate + H2O <=> 6-Amino-6-deoxyfutalosine + L-Methionine + HCO3- (R10667, EC 2.5.1.120). Catalysed by aminodeoxyfutalosine synthase: M444_20155.
Dehypoxanthine futalosine <=> Cyclic dehypoxanthine futalosine. Dehypoxanthine futalosine + S-Adenosyl-L-methionine <=> Cyclic dehypoxanthine futalosine + 5'-Deoxyadenosine + L-Methionine (R08588, EC 1.21.98.1). Catalysed by cyclic dehypoxanthinyl futalosine synthase: M444_20230.
Cyclic dehypoxanthine futalosine <=> 1,4-Dihydroxy-6-naphthoate. Cyclic dehypoxanthine futalosine <=> 1,4-Dihydroxy-6-naphthoate + Glycerone (R08589, EC 4.1.99.29). Catalysed by 5,8-dihydroxy-2-naphthoate synthase: M444_16085.
Menaquinone <=> Menaquinol. Menaquinone + H+ + NADH <=> Menaquinol + NAD+ (R02964, EC 1.6.5.2). Catalysed by NAD(P)H dehydrogenase (quinone): M444_20425.
6-Amino-6-deoxyfutalosine <=> Futalosine. 6-Amino-6-deoxyfutalosine + H2O <=> Futalosine + Ammonia (R10695, EC 3.5.4.40). Catalysed by aminodeoxyfutalosine deaminase: M444_25050.
Futalosine <=> Dehypoxanthine futalosine. Futalosine + H2O <=> Dehypoxanthine futalosine + Hypoxanthine (R08587, EC 3.2.2.26). Catalysed by futalosine hydrolase: M444_16080.
(2S,3S)-2,3-Dihydro-2,3-dihydroxybenzoate <=> 2,3-Dihydroxybenzoate. (2S,3S)-2,3-Dihydro-2,3-dihydroxybenzoate + NAD+ <=> 2,3-Dihydroxybenzoate + NADH + H+ (R01505, EC 1.3.1.28). Catalysed by 2,3-dihydro-2,3-dihydroxybenzoate dehydrogenase: M444_18425.
2,3-Dihydroxybenzoate <=> Enterochelin. 6 ATP + 3 2,3-Dihydroxybenzoate + 3 L-Serine <=> Enterochelin + 6 AMP + 6 Diphosphate (R07644, EC 6.3.2.14). Catalysed by enterobactin synthetase component D / holo-[acyl-carrier protein] synthase: lnyP (M444_04770).
Phylloquinol <=> Phylloquinone. Phylloquinone + NADH + H+ <=> Phylloquinol + NAD+ (R03816, EC 1.6.5.2). Catalysed by NAD(P)H dehydrogenase (quinone): M444_20425.
L-Valine <=> 3-Methyl-2-oxobutanoic acid. L-Valine + Pyruvate <=> 3-Methyl-2-oxobutanoic acid + L-Alanine (R01215, EC 2.6.1.66). Catalysed by alanine-synthesizing transaminase: M444_00405, M444_21825.
L-Valine <=> 3-Methyl-2-oxobutanoic acid. L-Valine + H2O + NAD+ <=> 3-Methyl-2-oxobutanoic acid + Ammonia + NADH + H+ (R01434, EC 1.4.1.23). Catalysed by valine dehydrogenase (NAD+): M444_16950.
L-Histidine <=> Histamine. L-Histidine <=> Histamine + CO2 (R01167, EC 4.1.1.22). Catalysed by histidine decarboxylase: M444_02955.
2-Oxoglutarate <=> Succinyl-CoA. 2 Reduced ferredoxin + Succinyl-CoA + CO2 + 2 H+ <=> 2 Oxidized ferredoxin + 2-Oxoglutarate + CoA (R01197, EC 1.2.7.11, 1.2.7.3). Catalysed by 2-oxoglutarate/2-oxoacid ferredoxin oxidoreductase subunit alpha: M444_20440; 2-oxoglutarate/2-oxoacid ferredoxin oxidoreductase subunit beta: M444_20435.
2-Oxoglutarate <=> Succinyl-CoA. 2-Oxoglutarate + CoA + NAD+ <=> Succinyl-CoA + CO2 + NADH + H+ (R08549, EC 1.2.1.105). Catalysed by dihydrolipoyl dehydrogenase: M444_03925, M444_11160; multifunctional 2-oxoglutarate metabolism enzyme: kgd (M444_23210).
L-Glutamate <=> 2-Oxoglutarate. 2 L-Glutamate + NADP+ <=> L-Glutamine + 2-Oxoglutarate + NADPH + H+ (R00114, EC 1.4.1.13). Catalysed by glutamate synthase (NADPH) large chain: M444_10380; glutamate synthase (NADPH) small chain: gltD (M444_10375), gltD (M444_15195).
L-Glutamate <=> L-Glutamyl 5-phosphate. ATP + L-Glutamate <=> ADP + L-Glutamyl 5-phosphate (R00239, EC 2.7.2.11). Catalysed by glutamate 5-kinase: M444_12645, M444_23770.
L-Glutamate <=> N-Acetyl-L-glutamate. Acetyl-CoA + L-Glutamate <=> CoA + N-Acetyl-L-glutamate (R00259, EC 2.3.1.1). Catalysed by amino-acid N-acetyltransferase: M444_19735; glutamate N-acetyltransferase / amino-acid N-acetyltransferase: M444_08295; N-acetylglutamate synthase: M444_22450.
N-Acetyl-L-glutamate <=> N-Acetyl-L-glutamate 5-phosphate. ATP + N-Acetyl-L-glutamate <=> ADP + N-Acetyl-L-glutamate 5-phosphate (R02649, EC 2.7.2.8). Catalysed by acetylglutamate kinase: M444_08290.
L-Glutamate + L-Aspartate 4-semialdehyde <=> 2-Oxoglutarate + L-2,4-Diaminobutanoate (R06977, EC 2.6.1.76). Catalysed by diaminobutyrate-2-oxoglutarate transaminase: M444_25590.
Links L-2,4-Diaminobutanoate and 1,3-Diaminopropane. L-2,4-Diaminobutanoate <=> 1,3-Diaminopropane + CO2 (R07650, EC 4.1.1.86). Catalysed by L-2,4-diaminobutyrate decarboxylase: M444_13345.
Uroporphyrinogen I <=> Coproporphyrinogen I. Uroporphyrinogen I <=> Coproporphyrinogen I + 4 CO2 (R04972, EC 4.1.1.37). Catalysed by uroporphyrinogen decarboxylase: M444_26500.
Coproporphyrinogen III <=> Coproporphyrin III. Coproporphyrinogen III + 3 Oxygen <=> Coproporphyrin III + 3 Hydrogen peroxide (R04178, EC 1.3.3.15). Catalysed by protoporphyrinogen/coproporphyrinogen III oxidase: M444_26525.
Protoporphyrin <=> Magnesium protoporphyrin. ATP + Protoporphyrin + Magnesium cation + H2O <=> ADP + Orthophosphate + Magnesium protoporphyrin + 2 H+ (R03877, EC 6.6.1.1). Catalysed by magnesium chelatase subunit D: M444_09650.
Heme <=> Heme O. Heme + H2O + trans,trans-Farnesyl diphosphate <=> Heme O + Diphosphate (R07411, EC 2.5.1.141). Catalysed by heme o synthase: M444_09870.
Heme O <=> Heme A. Heme O + H2O + 2 Acceptor <=> Heme A + 2 Reduced acceptor (R07412, EC 1.17.99.9). Catalysed by heme a synthase: M444_09855.
Heme <=> Biliverdin. Heme + 6 Reduced ferredoxin + 3 Oxygen + 6 H+ <=> Biliverdin + Fe2+ + CO + 6 Oxidized ferredoxin + 3 H2O (R11579, EC 1.14.15.20). Catalysed by heme oxygenase (biliverdin-producing, ferredoxin): M444_11545.
3-Phospho-D-glycerate <=> 3-Phospho-D-glyceroyl phosphate. ATP + 3-Phospho-D-glycerate <=> ADP + 3-Phospho-D-glyceroyl phosphate (R01512, EC 2.7.2.3). Catalysed by phosphoglycerate kinase: pgk (M444_09920).
3-Phospho-D-glycerate <=> 3-Phosphonooxypyruvate. 3-Phospho-D-glycerate + NAD+ <=> 3-Phosphonooxypyruvate + NADH + H+ (R01513, EC 1.1.1.95). Catalysed by D-3-phosphoglycerate dehydrogenase / 2-oxoglutarate reductase: M444_24285.
L-Serine <=> Pyruvate. L-Serine <=> Pyruvate + Ammonia (R00220, EC 4.3.1.17, 4.3.1.19). Catalysed by L-serine dehydratase: M444_24055; threonine dehydratase: M444_06670, M444_21750.
L-Serine <=> O-Phospho-L-serine. O-Phospho-L-serine + H2O <=> L-Serine + Orthophosphate (R00582, EC 3.1.3.3). Catalysed by phosphoserine phosphatase: M444_09415, M444_17625.
O-Phospho-L-serine <=> 3-Phosphonooxypyruvate. O-Phospho-L-serine + 2-Oxoglutarate <=> 3-Phosphonooxypyruvate + L-Glutamate (R04173, EC 2.6.1.52). Catalysed by phosphoserine aminotransferase: M444_15985.
L-Serine <=> L-Cysteine. L-Serine + Hydrogen sulfide <=> L-Cysteine + H2O (R00891, EC 4.2.1.22). Catalysed by cystathionine beta-synthase: M444_14480.
L-Serine <=> L-Cystathionine. L-Serine + L-Homocysteine <=> L-Cystathionine + H2O (R01290, EC 4.2.1.22). Catalysed by cystathionine beta-synthase: M444_14480.
L-Cystathionine <=> L-Cysteine. L-Cystathionine + H2O <=> L-Cysteine + Ammonia + 2-Oxobutanoate (R01001, EC 4.4.1.1). Catalysed by cystathionine gamma-lyase: M444_17605.
L-Homocysteine <=> L-Methionine. 5-Methyltetrahydrofolate + L-Homocysteine <=> Tetrahydrofolate + L-Methionine (R00946, EC 2.1.1.13). Catalysed by 5-methyltetrahydrofolate--homocysteine methyltransferase: M444_08625, M444_36335.
2-(2'-Methylthio)ethylmalic acid <=> 3-(2'-Methylthio)ethylmalic acid (R08620, EC 4.2.1.170). Catalysed by 3-isopropylmalate/(R)-2-methylmalate dehydratase large subunit: M444_24515.
2-Oxo-5-methylthiopentanoic acid <=> Homomethionine. 2-Oxo-5-methylthiopentanoic acid + L-Amino acid <=> Homomethionine + 2-Oxo acid (R08622, EC 2.6.1.-). Catalysed by branched-chain amino acid aminotransferase: M444_08070, M444_24355.
L-Homocysteine <=> L-Methionine. 5-Methyltetrahydropteroyltri-L-glutamate + L-Homocysteine <=> Tetrahydropteroyltri-L-glutamate + L-Methionine (R04405, EC 2.1.1.14). Catalysed by 5-methyltetrahydropteroyltriglutamate--homocysteine methyltransferase: M444_26980.
L-Homocysteine <=> L-Methionine. S-Methyl-L-methionine + L-Homocysteine <=> 2 L-Methionine (R11063, EC 2.1.1.10). Catalysed by homocysteine S-methyltransferase: M444_26215.
D-Glycerate <=> 2-Phospho-D-glycerate. D-Glycerate + ATP <=> 2-Phospho-D-glycerate + ADP (R08572, EC 2.7.1.165). Catalysed by glycerate 2-kinase: M444_27545.
2-Phospho-D-glycerate <=> Phosphoenolpyruvate. 2-Phospho-D-glycerate <=> Phosphoenolpyruvate + H2O (R00658, EC 4.2.1.11). Catalysed by enolase 1/2/3: eno (M444_14555).
2-Phospho-D-glycerate <=> 3-Phospho-D-glycerate (R01518, EC 5.4.2.11). Catalysed by 2,3-bisphosphoglycerate-dependent phosphoglycerate mutase: M444_16405; 2,3-bisphosphoglycerate-dependent phosphoglycerate mutase: M444_29760.
Ammonia <=> L-Glutamine. L-Glutamine + H2O <=> L-Glutamate + Ammonia (R00256, EC 3.5.1.2, 6.3.5.5). Catalysed by glutaminase: M444_20255; carbamoyl-phosphate synthase large subunit: carB; carbamoyl-phosphate synthase small subunit: M444_07750; phosphoribosylformylglycinamidine synthase subunit PurQ / glutaminase: M444_16990.
L-Proline <=> (S)-1-Pyrroline-5-carboxylate. L-Proline + NAD+ <=> (S)-1-Pyrroline-5-carboxylate + NADH + H+ (R01248, EC 1.5.1.2). Catalysed by pyrroline-5-carboxylate reductase: M444_19865, M444_23775.
